Steroid hormone biosynthesis in an organism or community that the file does not name
Subsystem of S57_minglc_871_04-11-2021 (andreas-wagner-uzh/community-assembly-2022), a genome-scale metabolic model of an organism or community that the file does not name. It holds 3 reactions.
The model file names no subsystems; reactions are grouped by the subsystem or pathway that their identifiers have in BiGG, VMH, KEGG or MetaCyc, so a group may be only a fragment of its pathway.

- 3-phosphoadenylylsulfate + Estrone -> Adenosine 3-5-bisphosphate + Estrone 3-sulfate in the cytosol. 3'-Phosphoadenylylsulfate:estrone 3-sulfotransferase, no gene assigned.
- NAD + Testosterone <-> NADH + H+ + Androstenedione in the cytosol. Testosterone:NAD+ oxidoreductase, no gene assigned.
- NAD + Pregnenolone <-> NADH + H+ + Progesterone in the cytosol. Pregnenolone:NAD+ 3-oxidoreductase, no gene assigned.